Path2Models BMID000000141502: Histidine metabolism
Organism: Escherichia coli O139:H28 (strain E24377A / ETEC)
10 reactions and 16 genes.
The model assigns no subsystems; reactions are grouped by the KEGG pathway of their KEGG reaction, so a group may be only a fragment of its pathway. Arrows are two-way because the pipeline did not curate directions.

reaction | equation | compartment | EC | gene rule | PMID
MNXR55088_i: 1-(5-phospho-D-ribosyl)-ATP:diphosphate phospho-alpha-D-ribosyl-transferase | ATP + 5-phosphoribosyl diphosphate ⇌ diphosphate(3-) + 1-(5-phospho-D-ribosyl)-ATP | intracellular | 2.4.2.17 | EcE24377A_2310 or MetaCyc_GH7P_2294_MONOMER | -
MNXR4426_i: Phosphoribosyl-ATP pyrophosphohydrolase | H(+) + diphosphate(3-) + 1-(5-phosphoribosyl)-5'-AMP ⇌ 1-(5-phospho-D-ribosyl)-ATP + H2O | intracellular | 3.6.1.31 | EcE24377A_2317 or MetaCyc_GH7P_2301_MONOMER | -
MNXR31722_i: 5-Amino-2-oxopentanoate:2-oxoglutarate aminotransferase | 3-(imidazol-4-yl)-2-oxopropyl phosphate(2-) + L-glutamate ⇌ L-histidinol phosphate(1-) + 2-oxoglutarate | intracellular | 2.6.1.9 | EcE24377A_2312 or MetaCyc_GH7P_2296_MONOMER | -
MNXR2969_i: L-Histidinol-phosphate phosphohydrolase | L-histidinol(1+) + phosphate ⇌ L-histidinol phosphate(1-) + H2O | intracellular | 3.1.3.15 | EcE24377A_2313 or MetaCyc_GH7P_2297_MONOMER | -
MNXR3090_i: D-erythro-1-(Imidazol-4-yl)glycerol 3-phosphate hydro-lyase | 3-(imidazol-4-yl)-2-oxopropyl phosphate(2-) + H2O ⇌ D-erythro-1-(imidazol-4-yl)glycerol 3-phosphate(2-) | intracellular | 4.2.1.19 | EcE24377A_2313 or MetaCyc_GH7P_2297_MONOMER | -
MNXR31741_i: R04558 | H(+) + D-erythro-1-(imidazol-4-yl)glycerol 3-phosphate(2-) + 5-amino-1-(5-phospho-D-ribosyl)imidazole-4-carboxamide(2-) + L-glutamate ⇌ 5-[(5-phospho-1-deoxy-D-ribulos-1-ylimino)methylamino]-1-(5-phospho-D-ribosyl)imidazole-4-carboxamide + L-glutamine zwitterion | intracellular | 2.4.2.-, 4.1.3.- | EcE24377A_2316 or EcE24377A_2314 or MetaCyc_GH7P_2298_MONOMER or MetaCyc_GH7P_2300_MONOMER | -
MNXR4439_i: N-(5'-Phospho-D-ribosylformimino)-5-amino-1- (5''-phospho-D-ribosyl)-4-imidazolecarboxamide ketol-isomerase | 1-(5-phospho-D-ribosyl)-5-[(5-phospho-D-ribosylamino)methylideneamino]imidazole-4-carboxamide(4-) ⇌ 5-[(5-phospho-1-deoxy-D-ribulos-1-ylimino)methylamino]-1-(5-phospho-D-ribosyl)imidazole-4-carboxamide | intracellular | 5.3.1.16 | EcE24377A_2315 or MetaCyc_GH7P_2299_MONOMER | -
MNXR4424_i: 1-(5-phospho-D-ribosyl)-AMP 1,6-hydrolase | 1-(5-phospho-D-ribosyl)-5-[(5-phospho-D-ribosylamino)methylideneamino]imidazole-4-carboxamide(4-) ⇌ 1-(5-phosphoribosyl)-5'-AMP + H2O | intracellular | 3.5.4.19 | EcE24377A_2317 or MetaCyc_GH7P_2301_MONOMER | -
MNXR59227_i: L-histidinal:NAD+ oxidoreductase | H2O + L-histidinal + NAD(+) ⇌ 2 H(+) + NADH(2-) + L-histidine zwitterion | intracellular | 1.1.1.23 | EcE24377A_2311 or MetaCyc_GH7P_2295_MONOMER | -
MNXR58251_i: L-Histidinol:NAD+ oxidoreductase | H(+) + NADH(2-) + L-histidinal ⇌ L-histidinol(1+) + NAD(+) | intracellular | 1.1.1.23 | EcE24377A_2311 or MetaCyc_GH7P_2295_MONOMER | -

Genes: EcE24377A_2310, MetaCyc_GH7P_2294_MONOMER, EcE24377A_2311, MetaCyc_GH7P_2295_MONOMER, EcE24377A_2313, MetaCyc_GH7P_2297_MONOMER, EcE24377A_2312, MetaCyc_GH7P_2296_MONOMER, EcE24377A_2315, MetaCyc_GH7P_2299_MONOMER, EcE24377A_2317, MetaCyc_GH7P_2301_MONOMER, EcE24377A_2316, EcE24377A_2314, MetaCyc_GH7P_2298_MONOMER, MetaCyc_GH7P_2300_MONOMER